Valine, leucine, and isoleucine metabolism in an organism or community that the file does not name
Subsystem of Sphingobium_AP49_pacbio.gbk_genome_proteins_newids (pranjan77/syncom_tests), a genome-scale metabolic model of an organism or community that the file does not name. It holds 11 reactions and 10 genes.
The model file names no subsystems; reactions are grouped by the subsystem or pathway that their identifiers have in BiGG, VMH, KEGG or MetaCyc, so a group may be only a fragment of its pathway.

reaction | equation | compartment | EC | gene rule | PMID
DHAD1: Dihydroxy-acid dehydratase (2,3-dihydroxy-3-methylbutanoate) | (R)-2,3-Dihydroxy-3-methylbutanoate -> 3-Methyl-2-oxobutanoate + H2O | cytosol | 4.2.1.9 | Sphingobium_AP49_pacbio_PROKKA_01154 or Sphingobium_AP49_pacbio_PROKKA_02139 | -
VALDHr: Valine dehydrogenase | H2O + Nicotinamide adenine dinucleotide + L-Valine <-> 3-Methyl-2-oxobutanoate + H+ + Nicotinamide adenine dinucleotide - reduced + Ammonium | cytosol | 1.4.1.23, 1.4.1.9 | Sphingobium_AP49_pacbio_PROKKA_03612 | -
VALTA: Valine transaminase | 2-Oxoglutarate + L-Valine <-> 3-Methyl-2-oxobutanoate + L-Glutamate | cytosol | 2.6.1.42, 2.6.1.6 | Sphingobium_AP49_pacbio_PROKKA_00267 | -
VPAMTr: Valine-pyruvate aminotransferase | 3-Methyl-2-oxobutanoate + L-Alanine <-> Pyruvate + L-Valine | cytosol | 2.6.1.66 | Sphingobium_AP49_pacbio_PROKKA_02824 or Sphingobium_AP49_pacbio_PROKKA_03585 | -
ILETA: Isoleucine transaminase | 2-Oxoglutarate + L-Isoleucine <-> (S)-3-Methyl-2-oxopentanoate + L-Glutamate | cytosol | 2.6.1.42 | Sphingobium_AP49_pacbio_PROKKA_00267 | -
LEUTA: Leucine transaminase | 2-Oxoglutarate + L-Leucine <-> 4-Methyl-2-oxopentanoate + L-Glutamate | cytosol | 2.6.1.42, 2.6.1.6, 2.6.1.67 | Sphingobium_AP49_pacbio_PROKKA_00267 | -
LEUTAi: Leucine transaminase (irreversible) | 4-Methyl-2-oxopentanoate + L-Glutamate -> 2-Oxoglutarate + L-Leucine | cytosol | 2.6.1.42, 2.6.1.6, 2.6.1.67 | Sphingobium_AP49_pacbio_PROKKA_00499 | -
LLEUDr: L leucine dehydrogenase | H2O + L-Leucine + Nicotinamide adenine dinucleotide <-> 4-Methyl-2-oxopentanoate + H+ + Nicotinamide adenine dinucleotide - reduced + Ammonium | cytosol | 1.4.1.9 | Sphingobium_AP49_pacbio_PROKKA_03612 | -
KARA1: Ketol-acid reductoisomerase (2,3-dihydroxy-3-methylbutanoate) | (R)-2,3-Dihydroxy-3-methylbutanoate + Nicotinamide adenine dinucleotide phosphate <-> (S)-2-Acetolactate + H+ + Nicotinamide adenine dinucleotide phosphate - reduced | cytosol | 1.1.1.383, 1.1.1.86 | Sphingobium_AP49_pacbio_PROKKA_02546 | -
ilvg: Isoleucine biosynthesi step i | 2-Oxobutanoate + Hydroxy ethyl Thiamin diphosphate -> (S)-2-Aceto-2-hydroxybutanoate + Thiamine diphosphate | cytosol | - | Sphingobium_AP49_pacbio_PROKKA_01746 or Sphingobium_AP49_pacbio_PROKKA_02543 | -
KARA2: Ketol-acid reductoisomerase (2-Acetolactate) | (S)-2-Aceto-2-hydroxybutanoate + H+ + Nicotinamide adenine dinucleotide phosphate - reduced <-> (R)-2,3-Dihydroxy-3-methylpentanoate + Nicotinamide adenine dinucleotide phosphate | cytosol | 1.1.1.86 | Sphingobium_AP49_pacbio_PROKKA_02546 | -

Genes: Sphingobium_AP49_pacbio_PROKKA_01154, Sphingobium_AP49_pacbio_PROKKA_02139, Sphingobium_AP49_pacbio_PROKKA_00267, Sphingobium_AP49_pacbio_PROKKA_02546, Sphingobium_AP49_pacbio_PROKKA_00499, Sphingobium_AP49_pacbio_PROKKA_03612, Sphingobium_AP49_pacbio_PROKKA_02824, Sphingobium_AP49_pacbio_PROKKA_03585, Sphingobium_AP49_pacbio_PROKKA_01746, Sphingobium_AP49_pacbio_PROKKA_02543